Cardiolipin Biosynthesis CL(16:1(9Z)/18:1(11Z)/18:3(9Z,12Z,15Z)/20:5(5Z,8Z,11Z,14Z,17Z)) (SMP0084186, PW085204)

Organism: Caenorhabditis elegans
Category: Metabolite Pathway / Metabolic

Summary
Cardiolipin (CL) is an important component of the inner mitochondrial membrane where it constitutes about 20% of the total lipid composition. It is essential for the optimal function of numerous enzymes that are involved in mitochondrial energy metabolism (Wikipedia). Cardiolipin biosynthesis occurs mainly in the mitochondria, but there also exists an alternative synthesis route for CDP-diacylglycerol that takes place in the endoplasmic reticulum. This second route may supplement this pathway. All membrane-localized enzymes are coloured dark green in the image. First, dihydroxyacetone phosphate (or glycerone phosphate) from glycolysis is used by the cytosolic enzyme glycerol-3-phosphate dehydrogenase [NAD(+)] to synthesize sn-glycerol 3-phosphate. Second, the mitochondrial outer membrane enzyme glycerol-3-phosphate acyltransferase esterifies an acyl-group to the sn-1 position of sn-glycerol 3-phosphate to form 1-acyl-sn-glycerol 3-phosphate (lysophosphatidic acid or LPA). Third, the enzyme 1-acyl-sn-glycerol-3-phosphate acyltransferase converts LPA into phosphatidic acid (PA or 1,2-diacyl-sn-glycerol 3-phosphate) by esterifying an acyl-group to the sn-2 position of the glycerol backbone. PA is then transferred to the inner mitochondrial membrane to continue cardiolipin synthesis. Fourth, magnesium-dependent phosphatidate cytidylyltransferase catalyzes the conversion of PA into CDP-diacylglycerol. Fifth, CDP-diacylglycerol--glycerol-3-phosphate 3-phosphatidyltransferase synthesizes phosphatidylglycerophosphate (PGP). Sixth, phosphatidylglycerophosphatase and protein-tyrosine phosphatase dephosphorylates PGP to form phosphatidylglycerol (PG). Last, cardiolipin synthase catalyzes the synthesis of cardiolipin by transferring a phosphatidyl group from a second CDP-diacylglycerol to PG.

Reactions
1. NADH + Dihydroxyacetone phosphate + Hydrogen Ion => NAD + Glycerol 3-phosphate; catalyst: Glycerol-3-phosphate dehydrogenase [NAD(+)], cytoplasmic (gpdh-2)
2. Palmitoleyl-CoA + Glycerol 3-phosphate => Coenzyme A + LPA(16:1(9Z)/0:0); catalyst: Probable glycerol-3-phosphate acyltransferase, mitochondrial (acl-6)
3. LPA(16:1(9Z)/0:0) + cis-Vaccenoyl-CoA => Coenzyme A + PA(16:1(9Z)/18:1(11Z)); catalyst: Putative 1-acyl-sn-glycerol-3-phosphate acyltransferase acl-1 (acl-1)
4. Transport: PA(16:1(9Z)/18:1(11Z)) [Mitochondrial Outer Membrane] => PA(16:1(9Z)/18:1(11Z)) [Mitochondrial Inner Membrane]
5. PA(16:1(9Z)/18:1(11Z)) + Cytidine triphosphate => CDP-DG(16:1(9Z)/18:1(11Z)) + Pyrophosphate; catalyst: Phosphatidate cytidylyltransferase (cdgs-1); EC 2.7.7.41
6. CDP-DG(16:1(9Z)/18:1(11Z)) + Glycerol 3-phosphate => Cytidine monophosphate + PGP(16:1(9Z)/18:1(11Z)); catalyst: CDP-diacylglycerol--glycerol-3-phosphate 3-phosphatidyltransferase (pgs-1); EC 2.7.8.5
7. Water + PGP(16:1(9Z)/18:1(11Z)) => PG(16:1(9Z)/18:1(11Z)) + Phosphate; catalyst: Uncharacterized protein (F13D11.3)
8. PG(16:1(9Z)/18:1(11Z)) + CDP-DG(18:3(9Z,12Z,15Z)/20:5(5Z,8Z,11Z,14Z,17Z)) => Cytidine monophosphate + CL(16:1(9Z)/18:1(11Z)/18:3(9Z,12Z,15Z)/20:5(5Z,8Z,11Z,14Z,17Z)); catalyst: Probable cardiolipin synthase (CMP-forming) (crls-1)

Linked pathways
Glycolysis via Dihydroxyacetone phosphate

Proteins
Probable glycerol-3-phosphate dehydrogenase 2 (gpdh-2, P34517); Probable cardiolipin synthase (CMP-forming) (crls-1, O01916); Uncharacterized protein (F13D11.3, Q19388); CDP-diacylglycerol--glycerol-3-phosphate 3-phosphatidyltransferase (pgs-1, Q9BL79); Phosphatidate cytidylyltransferase (cdgs-1, P53439); Putative 1-acyl-sn-glycerol-3-phosphate acyltransferase acl-1 (acl-1, Q93841); Probable glycerol-3-phosphate acyltransferase, mitochondrial (acl-6, Q22949)

Metabolites
CDP-DG(16:1(9Z)/18:1(11Z)); CDP-DG(18:3(9Z,12Z,15Z)/20:5(5Z,8Z,11Z,14Z,17Z)); CL(16:1(9Z)/18:1(11Z)/18:3(9Z,12Z,15Z)/20:5(5Z,8Z,11Z,14Z,17Z)); Coenzyme A; Cytidine monophosphate; Cytidine triphosphate; Dihydroxyacetone phosphate; Glycerol 3-phosphate; Hydrogen Ion; LPA(16:1(9Z)/0:0); NAD; NADH; PA(16:1(9Z)/18:1(11Z)); PG(16:1(9Z)/18:1(11Z)); PGP(16:1(9Z)/18:1(11Z)); Palmitoleyl-CoA; Phosphate; Pyrophosphate; Water; cis-Vaccenoyl-CoA

References
PMID 22409430, PMID 28978773, PMID 26121959, PMID 7906398, PMID 9851916, PMID 24449268